One subsystem of 762211.0 (lanl/friendlyNets), a genome-scale metabolic model of Bifidobacterium stellenboschense: 10 reactions and 7 genes.
The model file names no subsystems; reactions are grouped by the subsystem or pathway that their identifiers have in BiGG, VMH, KEGG or MetaCyc, so a group may be only a fragment of its pathway.

1. N-Acetyl-D-glucosamine-6-phosphate amidohydrolase, EC 3.5.1.25
   N-Acetyl-D-glucosamine 6-phosphate + H2O <=> Acetate + D-Glucosamine phosphate  (cytosol)
   Genes: KFI98073.1

2. D-glucosamine-6-phosphate aminohydrolase (ketol isomerizing), EC 3.5.99.6
   H2O + D-Glucosamine phosphate => NH3 + D-fructose-6-phosphate  (cytosol)
   Genes: KFI98074.1

3. D-Glucosamine 1-phosphate 1,6-phosphomutase, EC 5.4.2.10
   D-Glucosamine1-phosphate <=> D-Glucosamine phosphate  (cytosol)
   Genes: KFI99095.1

4. ATP:N-acyl-D-mannosamine 6-phosphotransferase, EC 2.7.1.60
   N-Acetyl-D-mannosamine + ATP => N-Acetylmannosamine 6-phosphate + ADP + H+  (cytosol)
   Genes: KFJ00041.1

5. UDP-N-acetylmuramate:NADP+ oxidoreductase, EC 1.1.1.158, 1.3.1.98
   NADP + UDP-MurNAc <=> UDP-N-acetylglucosamine enolpyruvate + NADPH + H+  (cytosol)
   Genes: KFI98614.1

6. Acetyl-CoA:D-glucosamine-1-phosphate N-acetyltransferase, EC 2.3.1.157
   D-Glucosamine1-phosphate + Acetyl-CoA => N-Acetyl-D-glucosamine1-phosphate + CoA + H+  (cytosol)
   Genes: KFJ01037.1 and KFJ01037.1

7. UTP:N-acetyl-alpha-D-glucosamine-1-phosphate uridylyltransferase, EC 2.7.7.23
   UTP + N-Acetyl-D-glucosamine1-phosphate => PPi + UDP-N-acetylglucosamine  (cytosol)
   Genes: KFJ01037.1 and KFJ01037.1

8. Phosphoenolpyruvate:UDP-N-acetyl-D-glucosamine 1-carboxyvinyl-transferase, EC 2.5.1.7
   UDP-N-acetylglucosamine + Phosphoenolpyruvate => Phosphate + UDP-N-acetylglucosamine enolpyruvate  (cytosol)
   Genes: KFI98059.1

9. UDP-N-acetyl-D-glucosamine 4-epimerase, EC 5.1.3.2, 5.1.3.7
   UDP-N-acetylglucosamine => UDP-N-acetyl-D-galactosamine  (cytosol)

10. UDP-N-acetyl-D-glucosamine 2-epimerase, EC 5.1.3.14
   UDP-N-acetylglucosamine => UDP-N-acetyl-D-mannosamine  (cytosol)

Genes: KFI98073.1, KFJ00041.1, KFI98074.1, KFI98614.1, KFI98059.1, KFJ01037.1, KFI99095.1

Subsystem: Amino sugar and nucleotide sugar metabolism